Glycosphingolipid metabolism in Homo sapiens
Subsystem of ecModel (SysBioChalmers/EnzymeConstrained_humanModels), a genome-scale metabolic model of Homo sapiens. It holds 130 reactions and 53 genes.

reaction | equation | compartment | EC | gene rule | PMID
arm_HMR_0787: (arm) | glucosylceramide pool + H2O → pmet_HMR_0787 | lysosome | - | GBA1 or SAPCD1 | -
HMR_0787No1: (No1) | 7.9365e-06 prot_P04062 [extracellular] + pmet_HMR_0787 [lysosome] → ceramide pool [lysosome] + glucose [lysosome] | several | - | GBA1 | -
HMR_0787No2: (No2) | pmet_HMR_0787 [lysosome] + 7.9365e-06 prot_Q5SSQ6 [extracellular] → ceramide pool [lysosome] + glucose [lysosome] | several | - | SAPCD1 | -
HMR_0794No1: (No1) | dehydroepiandrosterone sulfate [cytosol] + H2O [cytosol] + 4.2867e-05 prot_P08842 [extracellular] → dehydroepiandrosterone [cytosol] + H+ [cytosol] + sulfate [cytosol] | several | - | STS | -
arm_HMR_0797: (arm) | H2O + SM pool → pmet_HMR_0797 | lysosome | - | SMPD3 or SMPD2 or SMPD4 or SMPD1 | -
HMR_0797No1: (No1) | 6.193e-07 prot_Q9NY59 [extracellular] + pmet_HMR_0797 [lysosome] → ceramide pool [lysosome] + H+ [lysosome] + phosphocholine [lysosome] | several | - | SMPD3 | -
HMR_0797No2: (No2) | 6.193e-07 prot_O60906 [extracellular] + pmet_HMR_0797 [lysosome] → ceramide pool [lysosome] + H+ [lysosome] + phosphocholine [lysosome] | several | - | SMPD2 | -
HMR_0797No3: (No3) | 6.193e-07 prot_Q9NXE4 [extracellular] + pmet_HMR_0797 [lysosome] → ceramide pool [lysosome] + H+ [lysosome] + phosphocholine [lysosome] | several | - | SMPD4 | -
HMR_0797No4: (No4) | 6.193e-07 prot_P17405 [extracellular] + pmet_HMR_0797 [lysosome] → ceramide pool [lysosome] + H+ [lysosome] + phosphocholine [lysosome] | several | - | SMPD1 | -
arm_HMR_0808: (arm) | globoside + H2O → pmet_HMR_0808 | lysosome | - | HEXB or HEXD or HEXA | -
HMR_0808No1: (No1) | 2.0032e-07 prot_P07686 [extracellular] + pmet_HMR_0808 [lysosome] → globotriaosylceramide [lysosome] + N-acetylgalactosamine [lysosome] | several | - | HEXB | -
arm_HMR_0804: (arm) | globotriaosylceramide + H2O → pmet_HMR_0804 | lysosome | - | HEXB or HEXD or HEXA | -
HMR_0804No1: (No1) | 2.0032e-07 prot_P07686 [extracellular] + pmet_HMR_0804 [lysosome] → galactose [lysosome] + LacCer pool [lysosome] | several | - | HEXB | -
HMR_0804No2: (No2) | 2.0032e-07 prot_Q8WVB3 [extracellular] + pmet_HMR_0804 [lysosome] → galactose [lysosome] + LacCer pool [lysosome] | several | - | HEXD | -
HMR_0804No3: (No3) | 2.0032e-07 prot_P06865 [extracellular] + pmet_HMR_0804 [lysosome] → galactose [lysosome] + LacCer pool [lysosome] | several | - | HEXA | -
HMR_0808No2: (No2) | 2.0032e-07 prot_Q8WVB3 [extracellular] + pmet_HMR_0808 [lysosome] → globotriaosylceramide [lysosome] + N-acetylgalactosamine [lysosome] | several | - | HEXD | -
HMR_0808No3: (No3) | 2.0032e-07 prot_P06865 [extracellular] + pmet_HMR_0808 [lysosome] → globotriaosylceramide [lysosome] + N-acetylgalactosamine [lysosome] | several | - | HEXA | -
HMR_0832No1: (No1) | GM1 [lysosome] + H2O [lysosome] + 1.6276e-06 prot_P16278 [extracellular] + 1.6276e-06 prot_Q6UWU2 [extracellular] + 1.6276e-06 prot_P09848 [extracellular] + 1.6276e-06 prot_Q6ZT21 [extracellular] → galactose [lysosome] + GM2 [lysosome] | several | - | LCT and GLB1L and GLB1 and TMPPE | -
HMR_0835: HMR 0835 | GM2 + GM2A → GM2A-GM2 | lysosome | - | GM2A | -
arm_HMR_0836: (arm) | GM2A-GM2 + H2O → pmet_HMR_0836 | lysosome | - | HEXB or HEXD or HEXA | -
HMR_0836No1: (No1) | 2.0032e-07 prot_P07686 [extracellular] + pmet_HMR_0836 [lysosome] → GM2A [lysosome] + GM3 [lysosome] + N-acetylgalactosamine [lysosome] | several | - | HEXB | -
arm_HMR_0826: (arm) | GM3 + H2O → pmet_HMR_0826 | lysosome | - | NEU3 or NEU1 | -
HMR_0826No1: (No1) | 1.2077e-05 prot_Q9UQ49 [extracellular] + pmet_HMR_0826 [lysosome] → LacCer pool [lysosome] + N-acetylneuraminate [lysosome] | several | - | NEU3 | -
HMR_0826No2: (No2) | 1.2077e-05 prot_Q99519 [extracellular] + pmet_HMR_0826 [lysosome] → LacCer pool [lysosome] + N-acetylneuraminate [lysosome] | several | - | NEU1 | -
HMR_0836No2: (No2) | 2.0032e-07 prot_Q8WVB3 [extracellular] + pmet_HMR_0836 [lysosome] → GM2A [lysosome] + GM3 [lysosome] + N-acetylgalactosamine [lysosome] | several | - | HEXD | -
HMR_0836No3: (No3) | 2.0032e-07 prot_P06865 [extracellular] + pmet_HMR_0836 [lysosome] → GM2A [lysosome] + GM3 [lysosome] + N-acetylgalactosamine [lysosome] | several | - | HEXA | -
HMR_0914No1: (No1) | H2O [lysosome] + psychosine [lysosome] + 0.00018275 prot_P54803 [extracellular] → galactose [lysosome] + sphingosine [lysosome] | several | - | GALC | -
HMR_0919No1: (No1) | ceramide pool [cytosol] + UDP-galactose [cytosol] + 0.015246 prot_Q16880 [extracellular] → D-galactosyl-N-acylsphingosine [cytosol] + H+ [cytosol] + UDP [cytosol] | several | - | UGT8 | -
arm_HMR_0924: (arm) | D-galactosyl-N-acylsphingosine + UDP-galactose → pmet_HMR_0924 | cytosol | - | GLT8D1 or B4GALT7 or PIGV or PIGB or POMGNT1 or B4GALT1 or UGGT2 or GALNT7 or B4GALT2 or PIGZ or B4GALT4 or STT3A or UGGT1 or B4GALNT3 or PIGM or OGT or B4GALT5 or B4GALT3 or B3GALNT2 or POGLUT1 or STT3B or B3GNT2 or POFUT3 or QTGAL or B3GNT4 or B3GNT5 or FUT7 or B3GLCT or ENSG00000189366 or FUT4 or POFUT4 or B3GNT9 | -
HMR_0924No1: (No1) | 5.4616e-08 prot_Q68CQ7 [extracellular] + pmet_HMR_0924 [cytosol] → digalactosylceramide [cytosol] + H+ [cytosol] + UDP [cytosol] | several | - | GLT8D1 | -
HMR_0924No2: (No2) | 5.4616e-08 prot_Q9UBV7 [extracellular] + pmet_HMR_0924 [cytosol] → digalactosylceramide [cytosol] + H+ [cytosol] + UDP [cytosol] | several | - | B4GALT7 | -
HMR_0924No3: (No3) | 5.4616e-08 prot_Q9NUD9 [extracellular] + pmet_HMR_0924 [cytosol] → digalactosylceramide [cytosol] + H+ [cytosol] + UDP [cytosol] | several | - | PIGV | -
HMR_0924No4: (No4) | 5.4616e-08 prot_Q92521 [extracellular] + pmet_HMR_0924 [cytosol] → digalactosylceramide [cytosol] + H+ [cytosol] + UDP [cytosol] | several | - | PIGB | -
HMR_0924No5: (No5) | 5.4616e-08 prot_Q8WZA1 [extracellular] + pmet_HMR_0924 [cytosol] → digalactosylceramide [cytosol] + H+ [cytosol] + UDP [cytosol] | several | - | POMGNT1 | -
HMR_0924No6: (No6) | 5.4616e-08 prot_P15291 [extracellular] + pmet_HMR_0924 [cytosol] → digalactosylceramide [cytosol] + H+ [cytosol] + UDP [cytosol] | several | - | B4GALT1 | -
HMR_0924No7: (No7) | 5.4616e-08 prot_Q9NYU1 [extracellular] + pmet_HMR_0924 [cytosol] → digalactosylceramide [cytosol] + H+ [cytosol] + UDP [cytosol] | several | - | UGGT2 | -
HMR_0924No8: (No8) | 5.4616e-08 prot_Q86SF2 [extracellular] + pmet_HMR_0924 [cytosol] → digalactosylceramide [cytosol] + H+ [cytosol] + UDP [cytosol] | several | - | GALNT7 | -
HMR_0924No9: (No9) | 5.4616e-08 prot_O60909 [extracellular] + pmet_HMR_0924 [cytosol] → digalactosylceramide [cytosol] + H+ [cytosol] + UDP [cytosol] | several | - | B4GALT2 | -
HMR_0924No10: (No10) | 5.4616e-08 prot_Q86VD9 [extracellular] + pmet_HMR_0924 [cytosol] → digalactosylceramide [cytosol] + H+ [cytosol] + UDP [cytosol] | several | - | PIGZ | -
HMR_0924No11: (No11) | 7.716e-05 prot_O60513 [extracellular] + pmet_HMR_0924 [cytosol] → digalactosylceramide [cytosol] + H+ [cytosol] + UDP [cytosol] | several | - | B4GALT4 | -
HMR_0924No12: (No12) | 0.024172 prot_P46977 [extracellular] + pmet_HMR_0924 [cytosol] → digalactosylceramide [cytosol] + H+ [cytosol] + UDP [cytosol] | several | - | STT3A | -
HMR_0924No13: (No13) | 5.4616e-08 prot_Q9NYU2 [extracellular] + pmet_HMR_0924 [cytosol] → digalactosylceramide [cytosol] + H+ [cytosol] + UDP [cytosol] | several | - | UGGT1 | -
HMR_0924No14: (No14) | 5.4616e-08 prot_Q6L9W6 [extracellular] + pmet_HMR_0924 [cytosol] → digalactosylceramide [cytosol] + H+ [cytosol] + UDP [cytosol] | several | - | B4GALNT3 | -
HMR_0924No15: (No15) | 5.4616e-08 prot_Q9H3S5 [extracellular] + pmet_HMR_0924 [cytosol] → digalactosylceramide [cytosol] + H+ [cytosol] + UDP [cytosol] | several | - | PIGM | -
HMR_0924No16: (No16) | 0.00011201 prot_O15294 [extracellular] + pmet_HMR_0924 [cytosol] → digalactosylceramide [cytosol] + H+ [cytosol] + UDP [cytosol] | several | - | OGT | -
HMR_0924No17: (No17) | 5.4616e-08 prot_O43286 [extracellular] + pmet_HMR_0924 [cytosol] → digalactosylceramide [cytosol] + H+ [cytosol] + UDP [cytosol] | several | - | B4GALT5 | -
HMR_0924No18: (No18) | 5.4616e-08 prot_O60512 [extracellular] + pmet_HMR_0924 [cytosol] → digalactosylceramide [cytosol] + H+ [cytosol] + UDP [cytosol] | several | - | B4GALT3 | -
HMR_0924No19: (No19) | 5.4616e-08 prot_Q8NCR0 [extracellular] + pmet_HMR_0924 [cytosol] → digalactosylceramide [cytosol] + H+ [cytosol] + UDP [cytosol] | several | - | B3GALNT2 | -
HMR_0924No20: (No20) | 0.0076523 prot_Q8NBL1 [extracellular] + pmet_HMR_0924 [cytosol] → digalactosylceramide [cytosol] + H+ [cytosol] + UDP [cytosol] | several | - | POGLUT1 | -
HMR_0924No21: (No21) | 0.024172 prot_Q8TCJ2 [extracellular] + pmet_HMR_0924 [cytosol] → digalactosylceramide [cytosol] + H+ [cytosol] + UDP [cytosol] | several | - | STT3B | -
HMR_0924No22: (No22) | 0.0015694 prot_Q9NY97 [extracellular] + pmet_HMR_0924 [cytosol] → digalactosylceramide [cytosol] + H+ [cytosol] + UDP [cytosol] | several | - | B3GNT2 | -
HMR_0924No23: (No23) | 5.4616e-08 prot_Q6P4F1 [extracellular] + pmet_HMR_0924 [cytosol] → digalactosylceramide [cytosol] + H+ [cytosol] + UDP [cytosol] | several | - | POFUT3 | -
HMR_0924No24: (No24) | 5.4616e-08 prot_Q67FW5 [extracellular] + pmet_HMR_0924 [cytosol] → digalactosylceramide [cytosol] + H+ [cytosol] + UDP [cytosol] | several | - | QTGAL | -
HMR_0924No25: (No25) | 0.0015694 prot_Q9C0J1 [extracellular] + pmet_HMR_0924 [cytosol] → digalactosylceramide [cytosol] + H+ [cytosol] + UDP [cytosol] | several | - | B3GNT4 | -
HMR_0924No26: (No26) | 5.4616e-08 prot_Q9BYG0 [extracellular] + pmet_HMR_0924 [cytosol] → digalactosylceramide [cytosol] + H+ [cytosol] + UDP [cytosol] | several | - | B3GNT5 | -
HMR_0924No27: (No27) | 5.4616e-08 prot_Q11130 [extracellular] + pmet_HMR_0924 [cytosol] → digalactosylceramide [cytosol] + H+ [cytosol] + UDP [cytosol] | several | - | FUT7 | -
HMR_0924No28: (No28) | 5.4616e-08 prot_Q6Y288 [extracellular] + pmet_HMR_0924 [cytosol] → digalactosylceramide [cytosol] + H+ [cytosol] + UDP [cytosol] | several | - | B3GLCT | -
HMR_0924No29: (No29) | 5.4616e-08 prot_Q6GMV1 [extracellular] + pmet_HMR_0924 [cytosol] → digalactosylceramide [cytosol] + H+ [cytosol] + UDP [cytosol] | several | - | ENSG00000189366 | -
HMR_0924No30: (No30) | 5.4616e-08 prot_P22083 [extracellular] + pmet_HMR_0924 [cytosol] → digalactosylceramide [cytosol] + H+ [cytosol] + UDP [cytosol] | several | - | FUT4 | -
HMR_0924No31: (No31) | 5.4616e-08 prot_Q495W5 [extracellular] + pmet_HMR_0924 [cytosol] → digalactosylceramide [cytosol] + H+ [cytosol] + UDP [cytosol] | several | - | POFUT4 | -
HMR_0924No32: (No32) | 5.4616e-08 prot_Q6UX72 [extracellular] + pmet_HMR_0924 [cytosol] → digalactosylceramide [cytosol] + H+ [cytosol] + UDP [cytosol] | several | - | B3GNT9 | -
arm_HMR_0925: (arm) | D-galactosyl-N-acylsphingosine + UDP-galactose → pmet_HMR_0925 | Golgi apparatus | - | GLT8D1 or B4GALT7 or PIGV or PIGB or POMGNT1 or B4GALT1 or UGGT2 or GALNT7 or B4GALT2 or PIGZ or B4GALT4 or STT3A or UGGT1 or B4GALNT3 or PIGM or OGT or B4GALT5 or B4GALT3 or B3GALNT2 or POGLUT1 or STT3B or B3GNT2 or POFUT3 or QTGAL or B3GNT4 or B3GNT5 or FUT7 or B3GLCT or ENSG00000189366 or FUT4 or POFUT4 or B3GNT9 | -
HMR_0925No1: (No1) | 5.4616e-08 prot_Q68CQ7 [extracellular] + pmet_HMR_0925 [Golgi apparatus] → digalactosylceramide [Golgi apparatus] + H+ [Golgi apparatus] + UDP [Golgi apparatus] | several | - | GLT8D1 | -
HMR_0925No2: (No2) | 5.4616e-08 prot_Q9UBV7 [extracellular] + pmet_HMR_0925 [Golgi apparatus] → digalactosylceramide [Golgi apparatus] + H+ [Golgi apparatus] + UDP [Golgi apparatus] | several | - | B4GALT7 | -
HMR_0925No3: (No3) | 5.4616e-08 prot_Q9NUD9 [extracellular] + pmet_HMR_0925 [Golgi apparatus] → digalactosylceramide [Golgi apparatus] + H+ [Golgi apparatus] + UDP [Golgi apparatus] | several | - | PIGV | -
HMR_0925No4: (No4) | 5.4616e-08 prot_Q92521 [extracellular] + pmet_HMR_0925 [Golgi apparatus] → digalactosylceramide [Golgi apparatus] + H+ [Golgi apparatus] + UDP [Golgi apparatus] | several | - | PIGB | -
HMR_0925No5: (No5) | 5.4616e-08 prot_Q8WZA1 [extracellular] + pmet_HMR_0925 [Golgi apparatus] → digalactosylceramide [Golgi apparatus] + H+ [Golgi apparatus] + UDP [Golgi apparatus] | several | - | POMGNT1 | -
HMR_0925No6: (No6) | 5.4616e-08 prot_P15291 [extracellular] + pmet_HMR_0925 [Golgi apparatus] → digalactosylceramide [Golgi apparatus] + H+ [Golgi apparatus] + UDP [Golgi apparatus] | several | - | B4GALT1 | -
HMR_0925No7: (No7) | 5.4616e-08 prot_Q9NYU1 [extracellular] + pmet_HMR_0925 [Golgi apparatus] → digalactosylceramide [Golgi apparatus] + H+ [Golgi apparatus] + UDP [Golgi apparatus] | several | - | UGGT2 | -
HMR_0925No8: (No8) | 5.4616e-08 prot_Q86SF2 [extracellular] + pmet_HMR_0925 [Golgi apparatus] → digalactosylceramide [Golgi apparatus] + H+ [Golgi apparatus] + UDP [Golgi apparatus] | several | - | GALNT7 | -
HMR_0925No9: (No9) | 5.4616e-08 prot_O60909 [extracellular] + pmet_HMR_0925 [Golgi apparatus] → digalactosylceramide [Golgi apparatus] + H+ [Golgi apparatus] + UDP [Golgi apparatus] | several | - | B4GALT2 | -
HMR_0925No10: (No10) | 5.4616e-08 prot_Q86VD9 [extracellular] + pmet_HMR_0925 [Golgi apparatus] → digalactosylceramide [Golgi apparatus] + H+ [Golgi apparatus] + UDP [Golgi apparatus] | several | - | PIGZ | -
HMR_0925No11: (No11) | 7.716e-05 prot_O60513 [extracellular] + pmet_HMR_0925 [Golgi apparatus] → digalactosylceramide [Golgi apparatus] + H+ [Golgi apparatus] + UDP [Golgi apparatus] | several | - | B4GALT4 | -
HMR_0925No12: (No12) | 0.024172 prot_P46977 [extracellular] + pmet_HMR_0925 [Golgi apparatus] → digalactosylceramide [Golgi apparatus] + H+ [Golgi apparatus] + UDP [Golgi apparatus] | several | - | STT3A | -
HMR_0925No13: (No13) | 5.4616e-08 prot_Q9NYU2 [extracellular] + pmet_HMR_0925 [Golgi apparatus] → digalactosylceramide [Golgi apparatus] + H+ [Golgi apparatus] + UDP [Golgi apparatus] | several | - | UGGT1 | -
HMR_0925No14: (No14) | 5.4616e-08 prot_Q6L9W6 [extracellular] + pmet_HMR_0925 [Golgi apparatus] → digalactosylceramide [Golgi apparatus] + H+ [Golgi apparatus] + UDP [Golgi apparatus] | several | - | B4GALNT3 | -
HMR_0925No15: (No15) | 5.4616e-08 prot_Q9H3S5 [extracellular] + pmet_HMR_0925 [Golgi apparatus] → digalactosylceramide [Golgi apparatus] + H+ [Golgi apparatus] + UDP [Golgi apparatus] | several | - | PIGM | -
HMR_0925No16: (No16) | 0.00011201 prot_O15294 [extracellular] + pmet_HMR_0925 [Golgi apparatus] → digalactosylceramide [Golgi apparatus] + H+ [Golgi apparatus] + UDP [Golgi apparatus] | several | - | OGT | -
HMR_0925No17: (No17) | 5.4616e-08 prot_O43286 [extracellular] + pmet_HMR_0925 [Golgi apparatus] → digalactosylceramide [Golgi apparatus] + H+ [Golgi apparatus] + UDP [Golgi apparatus] | several | - | B4GALT5 | -
HMR_0925No18: (No18) | 5.4616e-08 prot_O60512 [extracellular] + pmet_HMR_0925 [Golgi apparatus] → digalactosylceramide [Golgi apparatus] + H+ [Golgi apparatus] + UDP [Golgi apparatus] | several | - | B4GALT3 | -
HMR_0925No19: (No19) | 5.4616e-08 prot_Q8NCR0 [extracellular] + pmet_HMR_0925 [Golgi apparatus] → digalactosylceramide [Golgi apparatus] + H+ [Golgi apparatus] + UDP [Golgi apparatus] | several | - | B3GALNT2 | -
HMR_0925No20: (No20) | 0.0076523 prot_Q8NBL1 [extracellular] + pmet_HMR_0925 [Golgi apparatus] → digalactosylceramide [Golgi apparatus] + H+ [Golgi apparatus] + UDP [Golgi apparatus] | several | - | POGLUT1 | -
HMR_0925No21: (No21) | 0.024172 prot_Q8TCJ2 [extracellular] + pmet_HMR_0925 [Golgi apparatus] → digalactosylceramide [Golgi apparatus] + H+ [Golgi apparatus] + UDP [Golgi apparatus] | several | - | STT3B | -
HMR_0925No22: (No22) | 0.0015694 prot_Q9NY97 [extracellular] + pmet_HMR_0925 [Golgi apparatus] → digalactosylceramide [Golgi apparatus] + H+ [Golgi apparatus] + UDP [Golgi apparatus] | several | - | B3GNT2 | -
HMR_0925No23: (No23) | 5.4616e-08 prot_Q6P4F1 [extracellular] + pmet_HMR_0925 [Golgi apparatus] → digalactosylceramide [Golgi apparatus] + H+ [Golgi apparatus] + UDP [Golgi apparatus] | several | - | POFUT3 | -
HMR_0925No24: (No24) | 5.4616e-08 prot_Q67FW5 [extracellular] + pmet_HMR_0925 [Golgi apparatus] → digalactosylceramide [Golgi apparatus] + H+ [Golgi apparatus] + UDP [Golgi apparatus] | several | - | QTGAL | -
HMR_0925No25: (No25) | 0.0015694 prot_Q9C0J1 [extracellular] + pmet_HMR_0925 [Golgi apparatus] → digalactosylceramide [Golgi apparatus] + H+ [Golgi apparatus] + UDP [Golgi apparatus] | several | - | B3GNT4 | -
HMR_0925No26: (No26) | 5.4616e-08 prot_Q9BYG0 [extracellular] + pmet_HMR_0925 [Golgi apparatus] → digalactosylceramide [Golgi apparatus] + H+ [Golgi apparatus] + UDP [Golgi apparatus] | several | - | B3GNT5 | -
HMR_0925No27: (No27) | 5.4616e-08 prot_Q11130 [extracellular] + pmet_HMR_0925 [Golgi apparatus] → digalactosylceramide [Golgi apparatus] + H+ [Golgi apparatus] + UDP [Golgi apparatus] | several | - | FUT7 | -
HMR_0925No28: (No28) | 5.4616e-08 prot_Q6Y288 [extracellular] + pmet_HMR_0925 [Golgi apparatus] → digalactosylceramide [Golgi apparatus] + H+ [Golgi apparatus] + UDP [Golgi apparatus] | several | - | B3GLCT | -
HMR_0925No29: (No29) | 5.4616e-08 prot_Q6GMV1 [extracellular] + pmet_HMR_0925 [Golgi apparatus] → digalactosylceramide [Golgi apparatus] + H+ [Golgi apparatus] + UDP [Golgi apparatus] | several | - | ENSG00000189366 | -
HMR_0925No30: (No30) | 5.4616e-08 prot_P22083 [extracellular] + pmet_HMR_0925 [Golgi apparatus] → digalactosylceramide [Golgi apparatus] + H+ [Golgi apparatus] + UDP [Golgi apparatus] | several | - | FUT4 | -
HMR_0925No31: (No31) | 5.4616e-08 prot_Q495W5 [extracellular] + pmet_HMR_0925 [Golgi apparatus] → digalactosylceramide [Golgi apparatus] + H+ [Golgi apparatus] + UDP [Golgi apparatus] | several | - | POFUT4 | -
HMR_0925No32: (No32) | 5.4616e-08 prot_Q6UX72 [extracellular] + pmet_HMR_0925 [Golgi apparatus] → digalactosylceramide [Golgi apparatus] + H+ [Golgi apparatus] + UDP [Golgi apparatus] | several | - | B3GNT9 | -
arm_HMR_0926: (arm) | glucosylceramide pool + UDP-galactose → pmet_HMR_0926 | cytosol | - | GLT8D1 or B4GALT7 or PIGV or PIGB or POMGNT1 or B4GALT1 or UGGT2 or GALNT7 or B4GALT2 or PIGZ or B4GALT4 or STT3A or UGGT1 or B4GALNT3 or PIGM or OGT or B4GALT5 or B4GALT3 or B3GALNT2 or POGLUT1 or STT3B or B3GNT2 or POFUT3 or QTGAL or B3GNT4 or B3GNT5 or FUT7 or B3GLCT or ENSG00000189366 or FUT4 or POFUT4 or B3GNT9 | -
HMR_0926No1: (No1) | 5.4616e-08 prot_Q68CQ7 [extracellular] + pmet_HMR_0926 [cytosol] → H+ [cytosol] + LacCer pool [cytosol] + UDP [cytosol] | several | - | GLT8D1 | -
HMR_0926No2: (No2) | 5.4616e-08 prot_Q9UBV7 [extracellular] + pmet_HMR_0926 [cytosol] → H+ [cytosol] + LacCer pool [cytosol] + UDP [cytosol] | several | - | B4GALT7 | -
HMR_0926No3: (No3) | 5.4616e-08 prot_Q9NUD9 [extracellular] + pmet_HMR_0926 [cytosol] → H+ [cytosol] + LacCer pool [cytosol] + UDP [cytosol] | several | - | PIGV | -
HMR_0926No4: (No4) | 5.4616e-08 prot_Q92521 [extracellular] + pmet_HMR_0926 [cytosol] → H+ [cytosol] + LacCer pool [cytosol] + UDP [cytosol] | several | - | PIGB | -
HMR_0926No5: (No5) | 5.4616e-08 prot_Q8WZA1 [extracellular] + pmet_HMR_0926 [cytosol] → H+ [cytosol] + LacCer pool [cytosol] + UDP [cytosol] | several | - | POMGNT1 | -
HMR_0926No6: (No6) | 5.4616e-08 prot_P15291 [extracellular] + pmet_HMR_0926 [cytosol] → H+ [cytosol] + LacCer pool [cytosol] + UDP [cytosol] | several | - | B4GALT1 | -
HMR_0926No7: (No7) | 5.4616e-08 prot_Q9NYU1 [extracellular] + pmet_HMR_0926 [cytosol] → H+ [cytosol] + LacCer pool [cytosol] + UDP [cytosol] | several | - | UGGT2 | -
HMR_0926No8: (No8) | 5.4616e-08 prot_Q86SF2 [extracellular] + pmet_HMR_0926 [cytosol] → H+ [cytosol] + LacCer pool [cytosol] + UDP [cytosol] | several | - | GALNT7 | -
HMR_0926No9: (No9) | 5.4616e-08 prot_O60909 [extracellular] + pmet_HMR_0926 [cytosol] → H+ [cytosol] + LacCer pool [cytosol] + UDP [cytosol] | several | - | B4GALT2 | -
HMR_0926No10: (No10) | 5.4616e-08 prot_Q86VD9 [extracellular] + pmet_HMR_0926 [cytosol] → H+ [cytosol] + LacCer pool [cytosol] + UDP [cytosol] | several | - | PIGZ | -
HMR_0926No11: (No11) | 7.716e-05 prot_O60513 [extracellular] + pmet_HMR_0926 [cytosol] → H+ [cytosol] + LacCer pool [cytosol] + UDP [cytosol] | several | - | B4GALT4 | -
HMR_0926No12: (No12) | 0.024172 prot_P46977 [extracellular] + pmet_HMR_0926 [cytosol] → H+ [cytosol] + LacCer pool [cytosol] + UDP [cytosol] | several | - | STT3A | -
HMR_0926No13: (No13) | 5.4616e-08 prot_Q9NYU2 [extracellular] + pmet_HMR_0926 [cytosol] → H+ [cytosol] + LacCer pool [cytosol] + UDP [cytosol] | several | - | UGGT1 | -
HMR_0926No14: (No14) | 5.4616e-08 prot_Q6L9W6 [extracellular] + pmet_HMR_0926 [cytosol] → H+ [cytosol] + LacCer pool [cytosol] + UDP [cytosol] | several | - | B4GALNT3 | -
HMR_0926No15: (No15) | 5.4616e-08 prot_Q9H3S5 [extracellular] + pmet_HMR_0926 [cytosol] → H+ [cytosol] + LacCer pool [cytosol] + UDP [cytosol] | several | - | PIGM | -
HMR_0926No16: (No16) | 0.00011201 prot_O15294 [extracellular] + pmet_HMR_0926 [cytosol] → H+ [cytosol] + LacCer pool [cytosol] + UDP [cytosol] | several | - | OGT | -
HMR_0926No17: (No17) | 5.4616e-08 prot_O43286 [extracellular] + pmet_HMR_0926 [cytosol] → H+ [cytosol] + LacCer pool [cytosol] + UDP [cytosol] | several | - | B4GALT5 | -
HMR_0926No18: (No18) | 5.4616e-08 prot_O60512 [extracellular] + pmet_HMR_0926 [cytosol] → H+ [cytosol] + LacCer pool [cytosol] + UDP [cytosol] | several | - | B4GALT3 | -
HMR_0926No19: (No19) | 5.4616e-08 prot_Q8NCR0 [extracellular] + pmet_HMR_0926 [cytosol] → H+ [cytosol] + LacCer pool [cytosol] + UDP [cytosol] | several | - | B3GALNT2 | -
HMR_0926No20: (No20) | 0.0076523 prot_Q8NBL1 [extracellular] + pmet_HMR_0926 [cytosol] → H+ [cytosol] + LacCer pool [cytosol] + UDP [cytosol] | several | - | POGLUT1 | -
HMR_0926No21: (No21) | 0.024172 prot_Q8TCJ2 [extracellular] + pmet_HMR_0926 [cytosol] → H+ [cytosol] + LacCer pool [cytosol] + UDP [cytosol] | several | - | STT3B | -
HMR_0926No22: (No22) | 0.0015694 prot_Q9NY97 [extracellular] + pmet_HMR_0926 [cytosol] → H+ [cytosol] + LacCer pool [cytosol] + UDP [cytosol] | several | - | B3GNT2 | -
HMR_0926No23: (No23) | 5.4616e-08 prot_Q6P4F1 [extracellular] + pmet_HMR_0926 [cytosol] → H+ [cytosol] + LacCer pool [cytosol] + UDP [cytosol] | several | - | POFUT3 | -
HMR_0926No24: (No24) | 5.4616e-08 prot_Q67FW5 [extracellular] + pmet_HMR_0926 [cytosol] → H+ [cytosol] + LacCer pool [cytosol] + UDP [cytosol] | several | - | QTGAL | -
HMR_0926No25: (No25) | 0.0015694 prot_Q9C0J1 [extracellular] + pmet_HMR_0926 [cytosol] → H+ [cytosol] + LacCer pool [cytosol] + UDP [cytosol] | several | - | B3GNT4 | -
HMR_0926No26: (No26) | 5.4616e-08 prot_Q9BYG0 [extracellular] + pmet_HMR_0926 [cytosol] → H+ [cytosol] + LacCer pool [cytosol] + UDP [cytosol] | several | - | B3GNT5 | -
HMR_0926No27: (No27) | 5.4616e-08 prot_Q11130 [extracellular] + pmet_HMR_0926 [cytosol] → H+ [cytosol] + LacCer pool [cytosol] + UDP [cytosol] | several | - | FUT7 | -
HMR_0926No28: (No28) | 5.4616e-08 prot_Q6Y288 [extracellular] + pmet_HMR_0926 [cytosol] → H+ [cytosol] + LacCer pool [cytosol] + UDP [cytosol] | several | - | B3GLCT | -
HMR_0926No29: (No29) | 5.4616e-08 prot_Q6GMV1 [extracellular] + pmet_HMR_0926 [cytosol] → H+ [cytosol] + LacCer pool [cytosol] + UDP [cytosol] | several | - | ENSG00000189366 | -
HMR_0926No30: (No30) | 5.4616e-08 prot_P22083 [extracellular] + pmet_HMR_0926 [cytosol] → H+ [cytosol] + LacCer pool [cytosol] + UDP [cytosol] | several | - | FUT4 | -
HMR_0926No31: (No31) | 5.4616e-08 prot_Q495W5 [extracellular] + pmet_HMR_0926 [cytosol] → H+ [cytosol] + LacCer pool [cytosol] + UDP [cytosol] | several | - | POFUT4 | -
HMR_0926No32: (No32) | 5.4616e-08 prot_Q6UX72 [extracellular] + pmet_HMR_0926 [cytosol] → H+ [cytosol] + LacCer pool [cytosol] + UDP [cytosol] | several | - | B3GNT9 | -
HMR_0790No1: (No1) | H2O [lysosome] + sulfatide [lysosome] + 1.6534e-05 prot_P15289 [extracellular] → D-galactosyl-N-acylsphingosine [lysosome] + H+ [lysosome] + sulfate [lysosome] | several | - | ARSA | -
HMR_0792No1: (No1) | D-galactosyl-N-acylsphingosine [lysosome] + PAPS [lysosome] + 0.0002572 prot_Q99999 [extracellular] → H+ [lysosome] + PAP [lysosome] + sulfatide [lysosome] | several | - | GAL3ST1 | -
HMR_0793No1: (No1) | D-galactosyl-N-acylsphingosine [lysosome] + H2O [lysosome] + 0.00018275 prot_P54803 [extracellular] → ceramide pool [lysosome] + glucose [lysosome] | several | - | GALC | -

Genes: GM2A, GBA1, SAPCD1, ARSA, GAL3ST1, GALC, STS, SMPD3, SMPD2, SMPD4, SMPD1, HEXB, HEXD, HEXA, NEU3, NEU1, LCT, GLB1L, GLB1, TMPPE, UGT8, GLT8D1, B4GALT7, PIGV, PIGB, POMGNT1, B4GALT1, UGGT2, GALNT7, B4GALT2, PIGZ, B4GALT4, STT3A, UGGT1, B4GALNT3, PIGM, OGT, B4GALT5, B4GALT3, B3GALNT2, POGLUT1, STT3B, B3GNT2, POFUT3, QTGAL, B3GNT4, B3GNT5, FUT7, B3GLCT, ENSG00000189366, FUT4, POFUT4, B3GNT9